Organism: Homo sapiens
Category: Metabolic

Summary
A triglyceride (TG, triacylglycerol, TAG, or triacylglyceride) is an ester derived from glycerol and three fatty acids. Triglycerides are the main constituents of body fat in humans and other animals, as well as vegetable fat. They are also present in the blood to enable the bidirectional transference of adipose fat and blood glucose from the liver, and are a major component of human skin oils. (Wikipedia) De novo biosynthesis of triglycerides is also known as the phosphatidic acid pathway, and it is mainly associated with the liver and adipose tissue. All membrane-localized enzymes are coloured dark green in the image. First, dihydroxyacetone phosphate (or glycerone phosphate) from glycolysis is used by the cytosolic enzyme glycerol-3-phosphate dehydrogenase [NAD(+)] to synthesize sn-glycerol 3-phosphate. Second, the mitochondrial outer membrane enzyme glycerol-3-phosphate acyltransferase esterifies an acyl-group to the sn-1 position of sn-glycerol 3-phosphate to form 1-acyl-sn-glycerol 3-phosphate (lysophosphatidic acid or LPA). The next three steps are localized to the endoplasmic reticulum membrane. The enzyme 1-acyl-sn-glycerol-3-phosphate acyltransferase converts LPA into phosphatidic acid (1,2-diacyl-sn-glycerol 3-phosphate) by esterifying an acyl-group to the sn-2 position of the glycerol backbone. Next, magnesium-dependent phosphatidate phosphatase catalyzes the conversion of phosphatidic acid into diacylglycerol. Last, the enzyme diacylglycerol O-acyltransferase synthesizes triacylglycerol from diacylglycerol and a fatty acyl-CoA.

Proteins
Glycerol-3-phosphate acyltransferase 1, mitochondrial (GPAM, Q9HCL2); Glycerol-3-phosphate dehydrogenase [NAD(+)], cytoplasmic (GPD1, P21695); 1-acyl-sn-glycerol-3-phosphate acyltransferase alpha (AGPAT1, Q99943); Diacylglycerol O-acyltransferase 1 (DGAT1, O75907); Phosphatidate phosphatase LPIN1 (LPIN1, Q14693)

Metabolites
Coenzyme A; DG(i-21:0/8:0/0:0); Dihydroxyacetone phosphate; Glycerol 3-phosphate; Hydrogen Ion; Isoheneicosanoyl-CoA; Isotetradecanoyl-CoA; LPA(i-21:0/0:0); NAD; NADH; Octanoyl-CoA; PA(i-21:0/8:0); Phosphate; TG(i-21:0/8:0/i-14:0); Water

Steps
1. NADH + Dihydroxyacetone phosphate + Hydrogen Ion => NAD + Glycerol 3-phosphate; enzyme: Glycerol-3-phosphate dehydrogenase [NAD(+)], cytoplasmic (GPD1)
2. Isoheneicosanoyl-CoA + Glycerol 3-phosphate => Coenzyme A + LPA(i-21:0/0:0); enzyme: Glycerol-3-phosphate acyltransferase 1, mitochondrial (GPAM)
3. LPA(i-21:0/0:0) + Octanoyl-CoA => Coenzyme A + PA(i-21:0/8:0); enzyme: 1-acyl-sn-glycerol-3-phosphate acyltransferase alpha (AGPAT1)
4. Water + PA(i-21:0/8:0) => DG(i-21:0/8:0/0:0) + Phosphate; enzyme: Phosphatidate phosphatase LPIN1 (LPIN1)
5. DG(i-21:0/8:0/0:0) + Isotetradecanoyl-CoA => Coenzyme A + TG(i-21:0/8:0/i-14:0); enzyme: Diacylglycerol O-acyltransferase 1 (DGAT1)

Linked pathways
Glycolysis via Dihydroxyacetone phosphate

References
PMID 18238778, PMID 21873652, PMID 16214399, PMID 8944226, PMID 24549054, PMID 7772607, PMID 14702039, PMID 17974005

Pathway: De Novo Triacylglycerol Biosynthesis TG(i-21:0/8:0/i-14:0) (SMP0041076, PW041980)